Fischerella-sp-NIES-3754 (paromita98/RECONSTRUCTION-OF-GENOME-SCALE-METABOLIC-MODEL): PHLOROGLUCINOL-DEG-PWY
Organism: an organism or community that the file does not name
8 reactions and 1 gene.

reaction | equation | compartment | EC | gene rule | PMID
rxn03619_c0: dihydrophloroglucinol:NADP+ oxidoreductase | NADP + Dihydrophloroglucinol <-> H+ + NADPH + Phloroglucinol | cytosol | 1.3.1.57 | - | -
rxn07622_c0: rxn07622 | H2O + Dihydrophloroglucinol -> H+ + 3-Hydroxy-5-oxohexanoate | cytosol | 3.7.1.- | - | -
rxn07623_c0: 3-hydroxy-5-oxohexanoyl-CoA:acetate CoA-transferase | H+ + Acetyl-CoA + 3-Hydroxy-5-oxohexanoate <-> Acetate + 3-Hydroxy-5-oxohexanoyl-CoA | cytosol | 2.8.3.1, 2.8.3.8 | NZ_AP017305_1_3022753_3021707 | -
rxn00875_c0: Butanoyl-CoA:acetate CoA-transferase | Acetate + Butyryl-CoA <-> Acetyl-CoA + Butyrate | cytosol | 2.8.3.1, 2.8.3.8 | NZ_AP017305_1_3022753_3021707 | -
rxn00990_c0: Acetoacetyl-CoA:acetate CoA-transferase | Acetate + Acetoacetyl-CoA <-> Acetyl-CoA + Acetoacetate | cytosol | 2.8.3.1, 2.8.3.8 | NZ_AP017305_1_3022753_3021707 | -
rxn07624_c0: rxn07624 | CoA + 3-Hydroxy-5-oxohexanoyl-CoA <-> H+ + Acetyl-CoA + (S)-3-Hydroxybutyryl-CoA | cytosol | 2.3.1.- | - | -
rxn08733_c0: Acetyl-CoA:hexanoate-CoA transferase | Acetyl-CoA + Hexanoate <-> Acetate + Hexanoyl-CoA | cytosol | 2.8.3.1, 2.8.3.8 | NZ_AP017305_1_3022753_3021707 | -
rxn05833_c0: Acyl-CoA:acetate CoA-transferase | Acetate + Acyl-CoA -> H+ + Acetyl-CoA + Alkanate | cytosol | 2.8.3.1, 2.8.3.8 | NZ_AP017305_1_3022753_3021707 | -